Selenocompound metabolism in Hoylesella oralis ATCC 33269
Subsystem of 873533.3 (emmamglass/ProbioticsAndWomensHealth), a genome-scale metabolic model of Hoylesella oralis ATCC 33269. It holds 7 reactions and 18 genes.
The model file names no subsystems; reactions are grouped by the subsystem or pathway that their identifiers have in BiGG, VMH, KEGG or MetaCyc, so a group may be only a fragment of its pathway.
The model names genes by KEGG entries, such as swd:Swoo_1687. These are probably homologs, not this organism's own genes.

1. ATP:selenate adenylyltransferase, EC 2.7.7.4
   Selenate + ATP ⇌ Adenylylselenate + PPi  (cytosol)
   Genes: swd:Swoo_1687 or gur:Gura_3828 or kna:B0W47_02390 or lagg:B0E33_03325 or sulr:B649_04385 or bob:GN304_01215 or alus:STSP2_00020

2. Hydrogen selenide:NADP+ oxidoreductase, EC 1.8.1.-, 1.8.1.9
   Selenite + 3 NADPH + 4 H+ ⇌ Selenide + 3 H2O + 3 NADP  (cytosol)
   Genes: mye:AB431_13555 or tnr:Thena_0898 or peo:AS203_04485 or mhad:B586_16720 or mmi:MMAR_2277

3. Selenide,Water Dikinase, EC 2.7.9.3
   H2O + ATP + Selenide ⇌ Selenophosphate + Phosphate + AMP + H+  (cytosol)
   Genes: mari:ACP86_20995

4. methaneselenol:NADP+ oxidoreductase, EC 1.8.1.9
   Methylselenic acid + 2 NADPH + 3 H+ ⇌ Methaneselenol + 2 H2O + 2 NADP  (cytosol)
   Genes: mye:AB431_13555 or tnr:Thena_0898 or peo:AS203_04485 or mhad:B586_16720 or mmi:MMAR_2277

5. Selenomethionine methanethiol-lyase (deaminating), EC 4.4.1.1, 4.4.1.11
   Selenomethionine + H2O ⇌ Methaneselenol + NH3 + 2-Oxobutyrate  (cytosol)
   Genes: cbi:CLJ_B0032

6. Selenocystathionine L-homocysteine-lyase (deaminating), EC 4.4.1.8
   Selenocystathionine + H2O ⇌ NH3 + Pyruvate + Selenohomocysteine  (cytosol)
   Genes: peo:AS203_08995

7. 5-methyltetrahydropteroyltri-L-glutamate:L-selenohomocysteine Se-methyltransferase, EC 2.1.1.13, 2.1.1.14
   5-Methyltetrahydropteroyltri-L-glutamate + Selenohomocysteine ⇌ Tetrahydropteroyltri-L-glutamate + Selenomethionine  (cytosol)
   Genes: daa:AKL17_2636 or pdt:Prede_0762 or tfo:BFO_0838

Genes: swd:Swoo_1687, gur:Gura_3828, kna:B0W47_02390, lagg:B0E33_03325, sulr:B649_04385, bob:GN304_01215, alus:STSP2_00020, daa:AKL17_2636, pdt:Prede_0762, tfo:BFO_0838, mye:AB431_13555, tnr:Thena_0898, peo:AS203_04485, mhad:B586_16720, mmi:MMAR_2277, mari:ACP86_20995, cbi:CLJ_B0032, peo:AS203_08995